A KEGG organism pathway
Organism: Bacteroides thetaiotaomicron 7330 (Prokaryotes > Bacteria > Bacteroidota > Bacteroides)
Genes are placed on KEGG's reference pathway by orthology. The organism may not use every step.

[Genes]
  ddpX (Btheta7330_00113): D-alanyl-D-alanine dipeptidase [K08641; EC 3.4.13.22]
  ddl (Btheta7330_04583): D-alanine--D-alanine ligase [K01921; EC 6.3.2.4]
  alr (Btheta7330_04123): Alanine racemase [K01798; EC 5.1.1.1, 6.3.2.10]
  murF (Btheta7330_04643): UDP-N-acetylmuramoyl-tripeptide--D-alanyl-D-alanine ligase [K01929; EC 6.3.2.10]
  mraY (Btheta7330_04844): Phospho-N-acetylmuramoyl-pentapeptide-transferase [K01000; EC 2.7.8.13]
  murG (Btheta7330_04847): UDP-N-acetylglucosamine--N-acetylmuramyl-(pentapeptide) pyrophosphoryl-undecaprenol N-acetylglucosamine transferase [K02563; EC 2.4.1.227]

The pathway described above: Vancomycin resistance - Bacteroides thetaiotaomicron 7330
KEGG pathway btho01502
Class: Human Diseases > Drug resistance: antimicrobial
